One subsystem of Mada106 (Talon-Jost/SynCom), a genome-scale metabolic model of an organism or community that the file does not name: 7 reactions and 4 genes.

1. L-Cysteine hydrogen-sulfide-lyase (deaminating; pyruvate-forming), EC 4.4.1.1, 4.2.1.15
   H2O + L-Cysteine -> H+ + Pyruvate + NH3 + H2S  (cytosol)
   Genes: gnl_DSMZ_unitig_0_quiver_consensus_1153011_1154315 or gnl_DSMZ_unitig_0_quiver_consensus_1877737_1876727 or gnl_DSMZ_unitig_0_quiver_consensus_2509802_2508678 or gnl_DSMZ_unitig_0_quiver_consensus_958988_957942

2. L-Cystine L-Cysteine-lyase (deaminating), EC 4.4.1.1, 4.2.1.15
   H2O + L-Cystine <-> Pyruvate + NH3 + Thiocysteine  (cytosol)
   Genes: gnl_DSMZ_unitig_0_quiver_consensus_1153011_1154315 or gnl_DSMZ_unitig_0_quiver_consensus_1877737_1876727 or gnl_DSMZ_unitig_0_quiver_consensus_2509802_2508678 or gnl_DSMZ_unitig_0_quiver_consensus_958988_957942

3. Cystathionine L-homocysteine-lyase (deaminating), EC 4.4.1.13, 4.4.1.6, 4.4.1.8
   H2O + Cystathionine -> Pyruvate + NH3 + Homocysteine  (cytosol)
   Genes: gnl_DSMZ_unitig_0_quiver_consensus_1153011_1154315 or gnl_DSMZ_unitig_0_quiver_consensus_1877737_1876727 or gnl_DSMZ_unitig_0_quiver_consensus_2509802_2508678 or gnl_DSMZ_unitig_0_quiver_consensus_958988_957942

4. Selenocystathionine L-homocysteine-lyase (deaminating), EC 4.4.1.13, 4.4.1.6, 4.4.1.8
   H2O + Selenocystathionine -> Pyruvate + NH3 + Selenohomocysteine  (cytosol)
   Genes: gnl_DSMZ_unitig_0_quiver_consensus_1153011_1154315 or gnl_DSMZ_unitig_0_quiver_consensus_1877737_1876727 or gnl_DSMZ_unitig_0_quiver_consensus_2509802_2508678 or gnl_DSMZ_unitig_0_quiver_consensus_958988_957942

5. S-Alkyl-L-cysteine alkylthiol-lyase (deaminating), EC 4.4.1.13, 4.4.1.6, 4.4.1.8
   H2O + H+ + S-Alkyl-L-cysteine -> Pyruvate + NH3 + Alkyl thiol  (cytosol)
   Genes: gnl_DSMZ_unitig_0_quiver_consensus_1153011_1154315 or gnl_DSMZ_unitig_0_quiver_consensus_1877737_1876727 or gnl_DSMZ_unitig_0_quiver_consensus_2509802_2508678 or gnl_DSMZ_unitig_0_quiver_consensus_958988_957942

6. RS-CH2-CH(NH3+)COO- thiol-lyase (deaminating), EC 4.4.1.13, 4.4.1.6, 4.4.1.8
   H2O + H+ + S-Aryl-L-cysteine -> Pyruvate + NH3 + RSH  (cytosol)
   Genes: gnl_DSMZ_unitig_0_quiver_consensus_1153011_1154315 or gnl_DSMZ_unitig_0_quiver_consensus_1877737_1876727 or gnl_DSMZ_unitig_0_quiver_consensus_2509802_2508678 or gnl_DSMZ_unitig_0_quiver_consensus_958988_957942

7. L-cystathionine L-homocysteine-lyase (deaminating; pyruvate-forming), EC 4.4.1.13, 4.4.1.6, 4.4.1.8
   H2O + (2R)-2-azaniumyl-4-{[(2R)-2-azaniumyl-2-carboxylatoethyl]sulfanyl}butanoate -> Pyruvate + NH3 + Homocysteine  (cytosol)
   Genes: gnl_DSMZ_unitig_0_quiver_consensus_1153011_1154315 or gnl_DSMZ_unitig_0_quiver_consensus_1877737_1876727 or gnl_DSMZ_unitig_0_quiver_consensus_2509802_2508678 or gnl_DSMZ_unitig_0_quiver_consensus_958988_957942

Subsystem: glucosinolate biosynthesis from tyrosine